A KEGG organism pathway
Organism: Zobellella denitrificans (Prokaryotes > Bacteria > other Gammaproteobacteria > Zobellella) (part 2 of 9)
Genes are placed on KEGG's reference pathway by orthology. The organism may not use every step.

Reaction sequence 6
(10) (S)-3-Methyl-2-oxopentanoic acid <=> L-Isoleucine. L-Isoleucine + 2-Oxoglutarate <=> (S)-3-Methyl-2-oxopentanoic acid + L-Glutamate (R02199, EC 2.6.1.42). Catalysed by branched-chain amino acid aminotransferase: AN401_18870.

Reaction sequence 7
(1) 5-Phospho-alpha-D-ribose 1-diphosphate + L-Glutamine <=> 5-Phosphoribosylamine. 5-Phosphoribosylamine + Diphosphate + L-Glutamate <=> L-Glutamine + 5-Phospho-alpha-D-ribose 1-diphosphate + H2O (R01072, EC 2.4.2.14). Catalysed by amidophosphoribosyltransferase: AN401_04835.
(2) 5-Phosphoribosylamine <=> 5'-Phosphoribosylglycinamide. ATP + 5-Phosphoribosylamine + Glycine <=> ADP + Orthophosphate + 5'-Phosphoribosylglycinamide (R04144, EC 6.3.4.13). Catalysed by phosphoribosylamine---glycine ligase: AN401_14985.
(3) 5'-Phosphoribosylglycinamide <=> 5'-Phosphoribosyl-N-formylglycinamide. 10-Formyltetrahydrofolate + 5'-Phosphoribosylglycinamide <=> Tetrahydrofolate + 5'-Phosphoribosyl-N-formylglycinamide (R04325, EC 2.1.2.2). Catalysed by phosphoribosylglycinamide formyltransferase 1: purN (AN401_13355).
(4) 5'-Phosphoribosyl-N-formylglycinamide <=> 2-(Formamido)-N1-(5'-phosphoribosyl)acetamidine. ATP + 5'-Phosphoribosyl-N-formylglycinamide + L-Glutamine + H2O <=> ADP + Orthophosphate + 2-(Formamido)-N1-(5'-phosphoribosyl)acetamidine + L-Glutamate (R04463, EC 6.3.5.3). Catalysed by phosphoribosylformylglycinamidine synthase: AN401_13050.
(5) 2-(Formamido)-N1-(5'-phosphoribosyl)acetamidine <=> Aminoimidazole ribotide. ATP + 2-(Formamido)-N1-(5'-phosphoribosyl)acetamidine <=> ADP + Orthophosphate + Aminoimidazole ribotide (R04208, EC 6.3.3.1). Catalysed by phosphoribosylformylglycinamidine cyclo-ligase: AN401_13350.
(6) Aminoimidazole ribotide <=> 5-Carboxyamino-1-(5-phospho-D-ribosyl)imidazole. ATP + Aminoimidazole ribotide + HCO3- <=> ADP + Orthophosphate + 5-Carboxyamino-1-(5-phospho-D-ribosyl)imidazole (R07404, EC 6.3.4.18). Catalysed by 5-(carboxyamino)imidazole ribonucleotide synthase: AN401_10520.
(7) 5-Carboxyamino-1-(5-phospho-D-ribosyl)imidazole <=> 1-(5-Phospho-D-ribosyl)-5-amino-4-imidazolecarboxylate (R07405, EC 5.4.99.18). Catalysed by 5-(carboxyamino)imidazole ribonucleotide mutase: AN401_10525.
(8) 1-(5-Phospho-D-ribosyl)-5-amino-4-imidazolecarboxylate <=> 1-(5'-Phosphoribosyl)-5-amino-4-(N-succinocarboxamide)-imidazole. ATP + 1-(5-Phospho-D-ribosyl)-5-amino-4-imidazolecarboxylate + L-Aspartate <=> ADP + Orthophosphate + 1-(5'-Phosphoribosyl)-5-amino-4-(N-succinocarboxamide)-imidazole (R04591, EC 6.3.2.6). Catalysed by phosphoribosylaminoimidazole-succinocarboxamide synthase: AN401_03360.
(9) 1-(5'-Phosphoribosyl)-5-amino-4-(N-succinocarboxamide)-imidazole <=> 1-(5'-Phosphoribosyl)-5-amino-4-imidazolecarboxamide. 1-(5'-Phosphoribosyl)-5-amino-4-(N-succinocarboxamide)-imidazole <=> Fumarate + 1-(5'-Phosphoribosyl)-5-amino-4-imidazolecarboxamide (R04559, EC 4.3.2.2). Catalysed by adenylosuccinate lyase: AN401_12905.
(10) 1-(5'-Phosphoribosyl)-5-amino-4-imidazolecarboxamide <=> 1-(5'-Phosphoribosyl)-5-formamido-4-imidazolecarboxamide. 10-Formyltetrahydrofolate + 1-(5'-Phosphoribosyl)-5-amino-4-imidazolecarboxamide <=> Tetrahydrofolate + 1-(5'-Phosphoribosyl)-5-formamido-4-imidazolecarboxamide (R04560, EC 2.1.2.3). Catalysed by phosphoribosylaminoimidazolecarboxamide formyltransferase / IMP cyclohydrolase: purH (AN401_14980).
(11) 1-(5'-Phosphoribosyl)-5-formamido-4-imidazolecarboxamide <=> IMP. IMP + H2O <=> 1-(5'-Phosphoribosyl)-5-formamido-4-imidazolecarboxamide (R01127, EC 3.5.4.10). Catalysed by phosphoribosylaminoimidazolecarboxamide formyltransferase / IMP cyclohydrolase: purH.

Reaction sequence 8
(1) L-Glutamate <=> L-Glutamyl-tRNA(Glu). tRNA(Glu) + L-Glutamate + ATP <=> L-Glutamyl-tRNA(Glu) + Diphosphate + AMP (R05578, EC 6.1.1.17). Catalysed by glutamyl-tRNA synthetase: AN401_03825.
(2) L-Glutamyl-tRNA(Glu) <=> (S)-4-Amino-5-oxopentanoate. L-Glutamyl-tRNA(Glu) + NADPH + H+ <=> (S)-4-Amino-5-oxopentanoate + tRNA(Glu) + NADP+ (R04109, EC 1.2.1.70). Catalysed by glutamyl-tRNA reductase: hemA (AN401_13495).
(3) (S)-4-Amino-5-oxopentanoate <=> 5-Aminolevulinate. 5-Aminolevulinate <=> (S)-4-Amino-5-oxopentanoate (R02272, EC 5.4.3.8). Catalysed by glutamate-1-semialdehyde 2,1-aminomutase: AN401_01420.
(4) 5-Aminolevulinate <=> Porphobilinogen. 2 5-Aminolevulinate <=> Porphobilinogen + 2 H2O (R00036, EC 4.2.1.24). Catalysed by porphobilinogen synthase: AN401_17600.
(5) Porphobilinogen <=> Hydroxymethylbilane. 4 Porphobilinogen + H2O <=> Hydroxymethylbilane + 4 Ammonia (R00084, EC 2.5.1.61). Catalysed by hydroxymethylbilane synthase: AN401_18830.
(6) Hydroxymethylbilane <=> Uroporphyrinogen III. Hydroxymethylbilane <=> Uroporphyrinogen III + H2O (R03165, EC 4.2.1.75). Catalysed by uroporphyrinogen-III synthase: AN401_18835.
(7) Uroporphyrinogen III <=> Coproporphyrinogen III. Uroporphyrinogen III <=> Coproporphyrinogen III + 4 CO2 (R03197, EC 4.1.1.37). Catalysed by uroporphyrinogen decarboxylase: hemE (AN401_03275).
(8) Coproporphyrinogen III <=> Protoporphyrinogen IX. Coproporphyrinogen III + Oxygen <=> Protoporphyrinogen IX + 2 CO2 + 2 H2O (R03220, EC 1.3.3.3). Catalysed by coproporphyrinogen III oxidase: AN401_16675. Alternatively: Coproporphyrinogen III + 2 S-Adenosyl-L-methionine <=> Protoporphyrinogen IX + 2 CO2 + 2 L-Methionine + 2 5'-Deoxyadenosine (R06895, EC 1.3.98.3). Catalysed by oxygen-independent coproporphyrinogen III oxidase: AN401_18655.
(9) Protoporphyrinogen IX <=> Protoporphyrin. Protoporphyrinogen IX + 3 Quinone <=> Protoporphyrin + 3 Hydroquinone (R09489, EC 1.3.5.3). Catalysed by menaquinone-dependent protoporphyrinogen oxidase: AN401_00100.
(10) Protoporphyrin <=> Heme. Protoporphyrin + Fe2+ <=> Heme + 2 H+ (R00310, EC 4.98.1.1). Catalysed by protoporphyrin/coproporphyrin ferrochelatase: AN401_09880.

Reaction sequence 9
(1) 5-Phospho-alpha-D-ribose 1-diphosphate <=> 1-(5-Phospho-D-ribosyl)-ATP. 1-(5-Phospho-D-ribosyl)-ATP + Diphosphate <=> ATP + 5-Phospho-alpha-D-ribose 1-diphosphate (R01071, EC 2.4.2.17). Catalysed by ATP phosphoribosyltransferase: hisG (AN401_09515).
(2) 1-(5-Phospho-D-ribosyl)-ATP <=> Phosphoribosyl-AMP. 1-(5-Phospho-D-ribosyl)-ATP + H2O <=> Phosphoribosyl-AMP + Diphosphate (R04035, EC 3.6.1.31). Catalysed by phosphoribosyl-AMP cyclohydrolase / phosphoribosyl-ATP pyrophosphohydrolase: AN401_09550.
(3) Phosphoribosyl-AMP <=> 5-(5-Phospho-D-ribosylaminoformimino)-1-(5-phosphoribosyl)-imidazole-4-carboxamide. Phosphoribosyl-AMP + H2O <=> 5-(5-Phospho-D-ribosylaminoformimino)-1-(5-phosphoribosyl)-imidazole-4-carboxamide (R04037, EC 3.5.4.19). Catalysed by phosphoribosyl-AMP cyclohydrolase / phosphoribosyl-ATP pyrophosphohydrolase: AN401_09550.
(4) 5-(5-Phospho-D-ribosylaminoformimino)-1-(5-phosphoribosyl)-imidazole-4-carboxamide <=> N-(5'-Phospho-D-1'-ribulosylformimino)-5-amino-1-(5''-phospho-D-ribosyl)-4-imidazolecarboxamide (R04640, EC 5.3.1.16). Catalysed by phosphoribosylformimino-5-aminoimidazole carboxamide ribotide isomerase: AN401_09540.
(5) N-(5'-Phospho-D-1'-ribulosylformimino)-5-amino-1-(5''-phospho-D-ribosyl)-4-imidazolecarboxamide <=> D-erythro-1-(Imidazol-4-yl)glycerol 3-phosphate. N-(5'-Phospho-D-1'-ribulosylformimino)-5-amino-1-(5''-phospho-D-ribosyl)-4-imidazolecarboxamide + L-Glutamine <=> D-erythro-1-(Imidazol-4-yl)glycerol 3-phosphate + 1-(5'-Phosphoribosyl)-5-amino-4-imidazolecarboxamide + L-Glutamate (R04558, EC 4.3.2.10). Catalysed by imidazole glycerol-phosphate synthase subunit HisF: AN401_09545; imidazole glycerol-phosphate synthase subunit HisH: AN401_09535.
(6) D-erythro-1-(Imidazol-4-yl)glycerol 3-phosphate <=> 3-(Imidazol-4-yl)-2-oxopropyl phosphate. D-erythro-1-(Imidazol-4-yl)glycerol 3-phosphate <=> 3-(Imidazol-4-yl)-2-oxopropyl phosphate + H2O (R03457, EC 4.2.1.19). Catalysed by imidazoleglycerol-phosphate dehydratase / histidinol-phosphatase: AN401_09530.
(7) 3-(Imidazol-4-yl)-2-oxopropyl phosphate <=> L-Histidinol phosphate. L-Histidinol phosphate + 2-Oxoglutarate <=> 3-(Imidazol-4-yl)-2-oxopropyl phosphate + L-Glutamate (R03243, EC 2.6.1.9). Catalysed by histidinol-phosphate aminotransferase: AN401_09525, AN401_11915.
(8) L-Histidinol phosphate <=> L-Histidinol. L-Histidinol phosphate + H2O <=> L-Histidinol + Orthophosphate (R03013, EC 3.1.3.15). Catalysed by imidazoleglycerol-phosphate dehydratase / histidinol-phosphatase: AN401_09530; histidinol-phosphatase: AN401_05485.
(9) L-Histidinol <=> L-Histidinal. L-Histidinol + NAD+ <=> L-Histidinal + NADH + H+ (R03012, EC 1.1.1.23). Catalysed by histidinol dehydrogenase: hisD (AN401_09520).
(10) L-Histidinal <=> L-Histidine. L-Histidinal + H2O + NAD+ <=> L-Histidine + NADH + H+ (R01163, EC 1.1.1.23). Catalysed by histidinol dehydrogenase: hisD.

Reaction sequence 10
(1) UDP-N-acetyl-alpha-D-glucosamine <=> UDP-3-O-(3-hydroxytetradecanoyl)-N-acetylglucosamine. (3R)-3-Hydroxytetradecanoyl-[acyl-carrier protein] + UDP-N-acetyl-alpha-D-glucosamine <=> Acyl-carrier protein + UDP-3-O-(3-hydroxytetradecanoyl)-N-acetylglucosamine (R04567, EC 2.3.1.129). Catalysed by UDP-N-acetylglucosamine acyltransferase: AN401_12810.
(2) UDP-3-O-(3-hydroxytetradecanoyl)-N-acetylglucosamine <=> UDP-3-O-(3-hydroxytetradecanoyl)-D-glucosamine. UDP-3-O-(3-hydroxytetradecanoyl)-N-acetylglucosamine + H2O <=> UDP-3-O-(3-hydroxytetradecanoyl)-D-glucosamine + Acetate (R04587, EC 3.5.1.108). Catalysed by UDP-3-O-[3-hydroxymyristoyl] N-acetylglucosamine deacetylase: lpxC (AN401_16210).
(3) UDP-3-O-(3-hydroxytetradecanoyl)-D-glucosamine <=> UDP-2,3-bis(3-hydroxytetradecanoyl)glucosamine. UDP-3-O-(3-hydroxytetradecanoyl)-D-glucosamine + (3R)-3-Hydroxytetradecanoyl-[acyl-carrier protein] <=> UDP-2,3-bis(3-hydroxytetradecanoyl)glucosamine + Acyl-carrier protein (R04550, EC 2.3.1.191). Catalysed by UDP-3-O-[3-hydroxymyristoyl] glucosamine N-acyltransferase: lpxD (AN401_12820).
(4) UDP-2,3-bis(3-hydroxytetradecanoyl)glucosamine <=> Lipid X. UDP-2,3-bis(3-hydroxytetradecanoyl)glucosamine + H2O <=> UMP + Lipid X (R04549, EC 3.6.1.54). Catalysed by UDP-2,3-diacylglucosamine hydrolase: AN401_06915.
(5) UDP-2,3-bis(3-hydroxytetradecanoyl)glucosamine + Lipid X <=> Lipid A disaccharide. UDP-2,3-bis(3-hydroxytetradecanoyl)glucosamine + Lipid X <=> UDP + Lipid A disaccharide (R04606, EC 2.4.1.182). Catalysed by lipid-A-disaccharide synthase: lpxB (AN401_12805).
(6) Lipid A disaccharide <=> 2,3,2'3'-Tetrakis(3-hydroxytetradecanoyl)-D-glucosaminyl-1,6-beta-D-glucosamine 1,4'-bisphosphate. ATP + Lipid A disaccharide <=> ADP + 2,3,2'3'-Tetrakis(3-hydroxytetradecanoyl)-D-glucosaminyl-1,6-beta-D-glucosamine 1,4'-bisphosphate (R04657, EC 2.7.1.130). Catalysed by tetraacyldisaccharide 4'-kinase: lpxK (AN401_12185).
(7) 2,3,2'3'-Tetrakis(3-hydroxytetradecanoyl)-D-glucosaminyl-1,6-beta-D-glucosamine 1,4'-bisphosphate <=> 3-Deoxy-D-manno-octulosonyl-lipid IV(A). 2,3,2'3'-Tetrakis(3-hydroxytetradecanoyl)-D-glucosaminyl-1,6-beta-D-glucosamine 1,4'-bisphosphate + CMP-3-deoxy-D-manno-octulosonate <=> 3-Deoxy-D-manno-octulosonyl-lipid IV(A) + CMP (R04658, EC 2.4.99.12). Catalysed by 3-deoxy-D-manno-octulosonic-acid transferase: AN401_00745.
(8) 3-Deoxy-D-manno-octulosonyl-lipid IV(A) <=> KDO2-lipid IVA. 3-Deoxy-D-manno-octulosonyl-lipid IV(A) + CMP-3-deoxy-D-manno-octulosonate <=> KDO2-lipid IVA + CMP (R05074, EC 2.4.99.13). Catalysed by 3-deoxy-D-manno-octulosonic-acid transferase: AN401_00745.
(9) KDO2-lipid IVA <=> Lauroyl-KDO2-lipid IV(A). Dodecanoyl-[acyl-carrier protein] + KDO2-lipid IVA <=> Lauroyl-KDO2-lipid IV(A) + Acyl-carrier protein (R05146, EC 2.3.1.241). Catalysed by Kdo2-lipid IVA lauroyltransferase/acyltransferase: AN401_02035.
(10) Lauroyl-KDO2-lipid IV(A) <=> KDO2-lipid A. Tetradecanoyl-[acp] + Lauroyl-KDO2-lipid IV(A) <=> KDO2-lipid A + Acyl-carrier protein (R05075, EC 2.3.1.243). Catalysed by lauroyl-Kdo2-lipid IVA myristoyltransferase: AN401_08620.

Reaction sequence 11
(1) alpha-D-Glucose <=> alpha-D-Glucose 6-phosphate. ATP + alpha-D-Glucose <=> ADP + alpha-D-Glucose 6-phosphate (R01786, EC 2.7.1.2). Catalysed by glucokinase: AN401_08810, glk (AN401_10330).
(2) alpha-D-Glucose 6-phosphate <=> D-Fructose 6-phosphate (R13199, EC 5.3.1.9). Catalysed by glucose-6-phosphate isomerase: pgi (AN401_15825).
(3) D-Fructose 6-phosphate <=> D-Fructose 1,6-bisphosphate. ATP + D-Fructose 6-phosphate <=> ADP + D-Fructose 1,6-bisphosphate (R00756, EC 2.7.1.11). Catalysed by 6-phosphofructokinase 1: AN401_09715.
(4) D-Fructose 1,6-bisphosphate <=> Glycerone phosphate + D-Glyceraldehyde 3-phosphate (R01068, EC 4.1.2.13). Catalysed by fructose-bisphosphate aldolase, class II: AN401_06360.
(5) Glycerone phosphate <=> D-Glyceraldehyde 3-phosphate. D-Glyceraldehyde 3-phosphate <=> Glycerone phosphate (R01015, EC 5.3.1.1). Catalysed by triosephosphate isomerase (TIM): AN401_09710.
(6) D-Glyceraldehyde 3-phosphate <=> 3-Phospho-D-glyceroyl phosphate. D-Glyceraldehyde 3-phosphate + Orthophosphate + NAD+ <=> 3-Phospho-D-glyceroyl phosphate + NADH + H+ (R01061, EC 1.2.1.12). Catalysed by glyceraldehyde 3-phosphate dehydrogenase (phosphorylating): AN401_05065, AN401_05075.
(7) 3-Phospho-D-glyceroyl phosphate <=> 3-Phospho-D-glycerate. ATP + 3-Phospho-D-glycerate <=> ADP + 3-Phospho-D-glyceroyl phosphate (R01512, EC 2.7.2.3). Catalysed by phosphoglycerate kinase: AN401_06355.
(8) 3-Phospho-D-glycerate <=> 2-Phospho-D-glycerate. 2-Phospho-D-glycerate <=> 3-Phospho-D-glycerate (R01518, EC 5.4.2.12). Catalysed by 2,3-bisphosphoglycerate-independent phosphoglycerate mutase: AN401_18255.
(9) 2-Phospho-D-glycerate <=> Phosphoenolpyruvate. 2-Phospho-D-glycerate <=> Phosphoenolpyruvate + H2O (R00658, EC 4.2.1.11). Catalysed by enolase 1/2/3: eno (AN401_15705).
(10) Phosphoenolpyruvate <=> Pyruvate. ATP + Pyruvate <=> ADP + Phosphoenolpyruvate (R00200, EC 2.7.1.40). Catalysed by pyruvate kinase: AN401_10145.

Reaction sequence 12
(1) L-Aspartate <=> 4-Phospho-L-aspartate. ATP + L-Aspartate <=> ADP + 4-Phospho-L-aspartate (R00480, EC 2.7.2.4). Catalysed by aspartate kinase: AN401_08190, AN401_11225; bifunctional aspartokinase / homoserine dehydrogenase 1: thrA (AN401_05885); bifunctional aspartokinase / homoserine dehydrogenase 2: AN401_17920.
(2) 4-Phospho-L-aspartate <=> L-Aspartate 4-semialdehyde. L-Aspartate 4-semialdehyde + Orthophosphate + NADP+ <=> 4-Phospho-L-aspartate + NADPH + H+ (R02291, EC 1.2.1.11). Catalysed by aspartate-semialdehyde dehydrogenase: AN401_13950.
(3) L-Aspartate 4-semialdehyde <=> (2S,4S)-4-Hydroxy-2,3,4,5-tetrahydrodipicolinate. L-Aspartate 4-semialdehyde + Pyruvate <=> (2S,4S)-4-Hydroxy-2,3,4,5-tetrahydrodipicolinate + H2O (R10147, EC 4.3.3.7). Catalysed by 4-hydroxy-tetrahydrodipicolinate synthase: AN401_05290, AN401_07855, AN401_16045.
(4) (2S,4S)-4-Hydroxy-2,3,4,5-tetrahydrodipicolinate <=> 2,3,4,5-Tetrahydrodipicolinate. 2,3,4,5-Tetrahydrodipicolinate + NAD+ + H2O <=> (2S,4S)-4-Hydroxy-2,3,4,5-tetrahydrodipicolinate + NADH + H+ (R04198, EC 1.17.1.8). Catalysed by 4-hydroxy-tetrahydrodipicolinate reductase: AN401_05185. Alternatively: 2,3,4,5-Tetrahydrodipicolinate + NADP+ + H2O <=> (2S,4S)-4-Hydroxy-2,3,4,5-tetrahydrodipicolinate + NADPH + H+ (R04199, EC 1.17.1.8). Catalysed by 4-hydroxy-tetrahydrodipicolinate reductase: AN401_05185.
(5) 2,3,4,5-Tetrahydrodipicolinate <=> N-Succinyl-2-L-amino-6-oxoheptanedioate. Succinyl-CoA + 2,3,4,5-Tetrahydrodipicolinate + H2O <=> CoA + N-Succinyl-2-L-amino-6-oxoheptanedioate (R04365, EC 2.3.1.117). Catalysed by 2,3,4,5-tetrahydropyridine-2,6-dicarboxylate N-succinyltransferase: AN401_04715.
(6) N-Succinyl-2-L-amino-6-oxoheptanedioate <=> N-Succinyl-LL-2,6-diaminoheptanedioate. N-Succinyl-LL-2,6-diaminoheptanedioate + 2-Oxoglutarate <=> N-Succinyl-2-L-amino-6-oxoheptanedioate + L-Glutamate (R04475, EC 2.6.1.17). Catalysed by acetylornithine/N-succinyldiaminopimelate aminotransferase: AN401_15025.
(7) N-Succinyl-LL-2,6-diaminoheptanedioate <=> LL-2,6-Diaminoheptanedioate. N-Succinyl-LL-2,6-diaminoheptanedioate + H2O <=> Succinate + LL-2,6-Diaminoheptanedioate (R02734, EC 3.5.1.18). Catalysed by succinyl-diaminopimelate desuccinylase: AN401_05315.
(8) LL-2,6-Diaminoheptanedioate <=> meso-2,6-Diaminoheptanedioate (R02735, EC 5.1.1.7). Catalysed by diaminopimelate epimerase: dapF (AN401_18810).
(9) meso-2,6-Diaminoheptanedioate <=> L-Lysine. meso-2,6-Diaminoheptanedioate <=> L-Lysine + CO2 (R00451, EC 4.1.1.20). Catalysed by diaminopimelate decarboxylase: AN401_18815.

Reaction sequence 13 (genes listed for only part of it)
(1) L-Aspartate <=> 4-Phospho-L-aspartate. Reaction R00480 (AN401_08190, AN401_11225, thrA, AN401_17920), as in step 1 of reaction sequence 12.
(2) 4-Phospho-L-aspartate <=> L-Aspartate 4-semialdehyde. Reaction R02291 (AN401_13950), as in step 2 of reaction sequence 12.
(3) L-Aspartate 4-semialdehyde <=> L-Homoserine. L-Homoserine + NAD+ <=> L-Aspartate 4-semialdehyde + NADH + H+ (R01773, EC 1.1.1.3). Catalysed by homoserine dehydrogenase: AN401_18000; bifunctional aspartokinase / homoserine dehydrogenase 1: thrA; bifunctional aspartokinase / homoserine dehydrogenase 2: AN401_17920. Alternatively: L-Homoserine + NADP+ <=> L-Aspartate 4-semialdehyde + NADPH + H+ (R01775, EC 1.1.1.3). Catalysed by homoserine dehydrogenase: AN401_18000; bifunctional aspartokinase / homoserine dehydrogenase 1: thrA; bifunctional aspartokinase / homoserine dehydrogenase 2: AN401_17920.
(4) L-Homoserine <=> O-Succinyl-L-homoserine. Succinyl-CoA + L-Homoserine <=> CoA + O-Succinyl-L-homoserine (R01777, EC 2.3.1.46). Catalysed by homoserine O-succinyltransferase/O-acetyltransferase: AN401_16610.
(5) O-Succinyl-L-homoserine <=> L-Cystathionine. O-Succinyl-L-homoserine + L-Cysteine <=> L-Cystathionine + Succinate (R03260, EC 2.5.1.48). Catalysed by cystathionine gamma-synthase: AN401_17925, AN401_18005.
(6) From the product of step 3: L-Homoserine <=> O-Phospho-L-homoserine. ATP + L-Homoserine <=> ADP + O-Phospho-L-homoserine (R01771, EC 2.7.1.39). Catalysed by homoserine kinase: AN401_05890.
(7) O-Phospho-L-homoserine <=> L-Cystathionine. Reaction R13363. No gene is listed for this step.
(8) L-Cystathionine <=> L-Homocysteine. L-Cystathionine + H2O <=> L-Homocysteine + Ammonia + Pyruvate (R01286, EC 4.4.1.13). Catalysed by cysteine-S-conjugate beta-lyase: AN401_11445.
(9) L-Homocysteine <=> L-Methionine. 5-Methyltetrahydrofolate + L-Homocysteine <=> Tetrahydrofolate + L-Methionine (R00946, EC 2.1.1.13). Catalysed by 5-methyltetrahydrofolate--homocysteine methyltransferase: AN401_16600. Alternatively: 5-Methyltetrahydropteroyltri-L-glutamate + L-Homocysteine <=> Tetrahydropteroyltri-L-glutamate + L-Methionine (R04405, EC 2.1.1.14). Catalysed by 5-methyltetrahydropteroyltriglutamate--homocysteine methyltransferase: AN401_01075, AN401_03105.

Reaction sequence 14
(1) GTP <=> 2,5-Diamino-6-(5-phospho-D-ribosylamino)pyrimidin-4(3H)-one. GTP + 4 H2O <=> Formate + 2,5-Diamino-6-(5-phospho-D-ribosylamino)pyrimidin-4(3H)-one + 2 Orthophosphate (R00425, EC 3.5.4.25). Catalysed by GTP cyclohydrolase II: AN401_09990; 3,4-dihydroxy 2-butanone 4-phosphate synthase / GTP cyclohydrolase II: AN401_04160.
(2) 2,5-Diamino-6-(5-phospho-D-ribosylamino)pyrimidin-4(3H)-one <=> 5-Amino-6-(5'-phosphoribosylamino)uracil. 2,5-Diamino-6-(5-phospho-D-ribosylamino)pyrimidin-4(3H)-one + H2O <=> 5-Amino-6-(5'-phosphoribosylamino)uracil + Ammonia (R03459, EC 3.5.4.26). Catalysed by diaminohydroxyphosphoribosylaminopyrimidine deaminase / 5-amino-6-(5-phosphoribosylamino)uracil reductase: ribD (AN401_04150).
(3) 5-Amino-6-(5'-phosphoribosylamino)uracil <=> 5-Amino-6-(5'-phospho-D-ribitylamino)uracil. 5-Amino-6-(5'-phospho-D-ribitylamino)uracil + NADP+ <=> 5-Amino-6-(5'-phosphoribosylamino)uracil + NADPH + H+ (R03458, EC 1.1.1.193). Catalysed by diaminohydroxyphosphoribosylaminopyrimidine deaminase / 5-amino-6-(5-phosphoribosylamino)uracil reductase: ribD.
(4) 5-Amino-6-(5'-phospho-D-ribitylamino)uracil <=> 5-Amino-6-(1-D-ribitylamino)uracil. 5-Amino-6-(5'-phospho-D-ribitylamino)uracil + H2O <=> 5-Amino-6-(1-D-ribitylamino)uracil + Orthophosphate (R07280, EC 3.1.3.104). Catalysed by FMN hydrolase / 5-amino-6-(5-phospho-D-ribitylamino)uracil phosphatase: AN401_18795.
(5) New starting compound: D-Ribulose 5-phosphate <=> L-3,4-Dihydroxybutan-2-one 4-phosphate. D-Ribulose 5-phosphate <=> L-3,4-Dihydroxybutan-2-one 4-phosphate + Formate (R07281, EC 4.1.99.12). Catalysed by 3,4-dihydroxy 2-butanone 4-phosphate synthase: AN401_07950; 3,4-dihydroxy 2-butanone 4-phosphate synthase / GTP cyclohydrolase II: AN401_04160.
(6) 5-Amino-6-(1-D-ribitylamino)uracil + L-3,4-Dihydroxybutan-2-one 4-phosphate <=> 6,7-Dimethyl-8-(D-ribityl)lumazine. 5-Amino-6-(1-D-ribitylamino)uracil + L-3,4-Dihydroxybutan-2-one 4-phosphate <=> 6,7-Dimethyl-8-(D-ribityl)lumazine + 2 H2O + Orthophosphate (R04457, EC 2.5.1.78). Catalysed by 6,7-dimethyl-8-ribityllumazine synthase: ribH (AN401_04215).
(7) 6,7-Dimethyl-8-(D-ribityl)lumazine <=> Riboflavin. 2 6,7-Dimethyl-8-(D-ribityl)lumazine <=> Riboflavin + 5-Amino-6-(1-D-ribitylamino)uracil (R00066, EC 2.5.1.9). Catalysed by riboflavin synthase: AN401_04155, AN401_09350.
(8) Riboflavin <=> FMN. ATP + Riboflavin <=> ADP + FMN (R00549, EC 2.7.1.26). Catalysed by riboflavin kinase / FMN adenylyltransferase: AN401_02740.
(9) FMN <=> FAD. ATP + FMN <=> Diphosphate + FAD (R00161, EC 2.7.7.2). Catalysed by riboflavin kinase / FMN adenylyltransferase: AN401_02740.

Reaction sequence 15
(1) L-Leucine <=> 4-Methyl-2-oxopentanoate. L-Leucine + 2-Oxoglutarate <=> 4-Methyl-2-oxopentanoate + L-Glutamate (R01090, EC 2.6.1.42). Catalysed by branched-chain amino acid aminotransferase: AN401_18870.
(2) 4-Methyl-2-oxopentanoate + Enzyme N6-(lipoyl)lysine => [Dihydrolipoyllysine-residue (2-methylpropanoyl)transferase] S-(3-methylbutanoyl)dihydrolipoyllysine. 4-Methyl-2-oxopentanoate + Thiamin diphosphate <=> 3-Methyl-1-hydroxybutyl-ThPP + CO2 (R07601, EC 1.2.4.4). Catalysed by 2-oxoisovalerate dehydrogenase E1 component subunit alpha: AN401_13235; 2-oxoisovalerate dehydrogenase E1 component subunit beta: AN401_13230. Then: 3-Methyl-1-hydroxybutyl-ThPP + Enzyme N6-(lipoyl)lysine <=> [Dihydrolipoyllysine-residue (2-methylpropanoyl)transferase] S-(3-methylbutanoyl)dihydrolipoyllysine + Thiamin diphosphate (R07602, EC 1.2.4.4). Catalysed by 2-oxoisovalerate dehydrogenase E1 component subunit alpha: AN401_13235; 2-oxoisovalerate dehydrogenase E1 component subunit beta: AN401_13230.
(3) [Dihydrolipoyllysine-residue (2-methylpropanoyl)transferase] S-(3-methylbutanoyl)dihydrolipoyllysine <=> 3-Methylbutanoyl-CoA + Enzyme N6-(dihydrolipoyl)lysine. 3-Methylbutanoyl-CoA + Enzyme N6-(dihydrolipoyl)lysine <=> CoA + [Dihydrolipoyllysine-residue (2-methylpropanoyl)transferase] S-(3-methylbutanoyl)dihydrolipoyllysine (R04097, EC 2.3.1.168). Catalysed by 2-oxoisovalerate dehydrogenase E2 component (dihydrolipoyl transacylase): AN401_13225.
(4) Enzyme N6-(dihydrolipoyl)lysine <=> Enzyme N6-(lipoyl)lysine. Reaction R07618 (AN401_15505, AN401_15920), as in step 6 of reaction sequence 4.
(5) From the product of step 3: 3-Methylbutanoyl-CoA <=> 3-Methylcrotonyl-CoA. 3-Methylbutanoyl-CoA + FAD <=> 3-Methylcrotonyl-CoA + FADH2 (R04095, EC 1.3.8.4). Catalysed by isovaleryl-CoA dehydrogenase: AN401_15765.
(6) 3-Methylcrotonyl-CoA <=> 3-Methylglutaconyl-CoA. ATP + 3-Methylcrotonyl-CoA + HCO3- <=> ADP + Orthophosphate + 3-Methylglutaconyl-CoA (R04138, EC 6.4.1.4). Catalysed by 3-methylcrotonyl-CoA carboxylase alpha subunit: AN401_15780; 3-methylcrotonyl-CoA carboxylase beta subunit: AN401_15770.
(7) 3-Methylglutaconyl-CoA <=> (S)-3-Hydroxy-3-methylglutaryl-CoA. (S)-3-Hydroxy-3-methylglutaryl-CoA <=> 3-Methylglutaconyl-CoA + H2O (R02085, EC 4.2.1.18). Catalysed by methylglutaconyl-CoA hydratase: AN401_15775.
(8) (S)-3-Hydroxy-3-methylglutaryl-CoA <=> Acetoacetate. (S)-3-Hydroxy-3-methylglutaryl-CoA <=> Acetyl-CoA + Acetoacetate (R01360, EC 4.1.3.4). Catalysed by hydroxymethylglutaryl-CoA lyase: AN401_15785.

Reaction sequence 16
(1) Chorismate <=> 4-Hydroxybenzoate. 4-Hydroxybenzoate + Pyruvate <=> Chorismate (R01302, EC 4.1.3.40). Catalysed by chorismate lyase: AN401_00835.
(2) 4-Hydroxybenzoate + all-trans-Polyprenyl diphosphate <=> 4-Hydroxy-3-polyprenylbenzoate. all-trans-Polyprenyl diphosphate + 4-Hydroxybenzoate <=> 4-Hydroxy-3-polyprenylbenzoate + Diphosphate (R05000, EC 2.5.1.39). Catalysed by 4-hydroxybenzoate polyprenyltransferase: ubiA (AN401_00840).
(3) 4-Hydroxy-3-polyprenylbenzoate <=> 2-Polyprenylphenol. 2-Polyprenylphenol + CO2 <=> 4-Hydroxy-3-polyprenylbenzoate (R04985, EC 4.1.1.98). Catalysed by 4-hydroxy-3-polyprenylbenzoate decarboxylase: AN401_17575; flavin prenyltransferase: AN401_01340.
(4) 2-Polyprenylphenol <=> 2-Polyprenyl-6-hydroxyphenol. 2-Polyprenylphenol + NADPH + H+ + Oxygen <=> 2-Polyprenyl-6-hydroxyphenol + NADP+ + H2O (R08768, EC 1.14.13.240). Catalysed by 2-polyprenylphenol 6-hydroxylase: AN401_06540.
(5) 2-Polyprenyl-6-hydroxyphenol <=> 2-Polyprenyl-6-methoxyphenol. 2-Polyprenyl-6-hydroxyphenol + S-Adenosyl-L-methionine <=> 2-Polyprenyl-6-methoxyphenol + S-Adenosyl-L-homocysteine (R08769, EC 2.1.1.222). Catalysed by 2-polyprenyl-6-hydroxyphenyl methylase / 3-demethylubiquinone-9 3-methyltransferase: AN401_11930.
(6) 2-Polyprenyl-6-methoxyphenol <=> 2-Methoxy-6-all-trans-polyprenyl-1,4-benzoquinol. 2-Polyprenyl-6-methoxyphenol + Oxygen <=> 2-Methoxy-6-all-trans-polyprenyl-1,4-benzoquinol + H2O (R12658, EC 1.14.13.-). Catalysed by 2-octaprenyl-6-methoxyphenol hydroxylase: AN401_06535.
(7) 2-Methoxy-6-all-trans-polyprenyl-1,4-benzoquinol <=> 5-Methoxy-2-methyl-3-(all-trans-polyprenyl)benzene-1,4-diol. S-Adenosyl-L-methionine + 2-Methoxy-6-all-trans-polyprenyl-1,4-benzoquinol <=> S-Adenosyl-L-homocysteine + 5-Methoxy-2-methyl-3-(all-trans-polyprenyl)benzene-1,4-diol (R09737, EC 2.1.1.201). Catalysed by demethylmenaquinone methyltransferase / 2-methoxy-6-polyprenyl-1,4-benzoquinol methylase: ubiE (AN401_17635).
(8) 5-Methoxy-2-methyl-3-(all-trans-polyprenyl)benzene-1,4-diol <=> 3-Demethylubiquinol. 5-Methoxy-2-methyl-3-(all-trans-polyprenyl)benzene-1,4-diol + Reduced acceptor + Oxygen <=> 3-Demethylubiquinol + Acceptor + H2O (R12067, EC 1.14.99.60). Catalysed by 3-demethoxyubiquinol 3-hydroxylase: ubiF (AN401_13560).
(9) 3-Demethylubiquinol <=> Ubiquinol. S-Adenosyl-L-methionine + 3-Demethylubiquinol <=> S-Adenosyl-L-homocysteine + Ubiquinol (R12657, EC 2.1.1.64). Catalysed by 2-polyprenyl-6-hydroxyphenyl methylase / 3-demethylubiquinone-9 3-methyltransferase: AN401_11930.

Reaction sequence 17
(1) ADP <=> dADP. dADP + Thioredoxin disulfide + H2O <=> Thioredoxin + ADP (R02017, EC 1.17.4.1). Catalysed by ribonucleoside-diphosphate reductase alpha chain: AN401_00415, AN401_11940; ribonucleoside-diphosphate reductase beta chain: AN401_11945.
(2) dADP <=> dATP. ATP + dADP <=> ADP + dATP (R01137, EC 2.7.4.6). Catalysed by nucleoside-diphosphate kinase: AN401_13105.
(3) New starting compound: GDP <=> dGDP. dGDP + Thioredoxin disulfide + H2O <=> GDP + Thioredoxin (R02019, EC 1.17.4.1). Catalysed by ribonucleoside-diphosphate reductase alpha chain: AN401_00415, AN401_11940; ribonucleoside-diphosphate reductase beta chain: AN401_11945.
(4) dGDP <=> dGTP. ATP + dGDP <=> ADP + dGTP (R01857, EC 2.7.4.6). Catalysed by nucleoside-diphosphate kinase: AN401_13105.
(5) New starting compound: CDP <=> dCDP. dCDP + Thioredoxin disulfide + H2O <=> Thioredoxin + CDP (R02024, EC 1.17.4.1). Catalysed by ribonucleoside-diphosphate reductase alpha chain: AN401_00415, AN401_11940; ribonucleoside-diphosphate reductase beta chain: AN401_11945.
(6) dCDP <=> dCTP. ATP + dCDP <=> ADP + dCTP (R02326, EC 2.7.4.6). Catalysed by nucleoside-diphosphate kinase: AN401_13105.
(7) New starting compound: UDP <=> dUDP. dUDP + Thioredoxin disulfide + H2O <=> Thioredoxin + UDP (R02018, EC 1.17.4.1). Catalysed by ribonucleoside-diphosphate reductase alpha chain: AN401_00415, AN401_11940; ribonucleoside-diphosphate reductase beta chain: AN401_11945.
(8) dUDP <=> dUTP. ATP + dUDP <=> ADP + dUTP (R02331, EC 2.7.4.6). Catalysed by nucleoside-diphosphate kinase: AN401_13105.

Reaction sequence 18
(1) Oxaloacetate <=> Phosphoenolpyruvate. ATP + Oxaloacetate <=> ADP + Phosphoenolpyruvate + CO2 (R00341, EC 4.1.1.49). Catalysed by phosphoenolpyruvate carboxykinase (ATP): AN401_17955.
(2) Phosphoenolpyruvate <=> 2-Phospho-D-glycerate. Reaction R00658 (eno), as in step 9 of reaction sequence 11.
(3) 2-Phospho-D-glycerate <=> 3-Phospho-D-glycerate. Reaction R01518 (AN401_18255), as in step 8 of reaction sequence 11.
(4) 3-Phospho-D-glycerate <=> 3-Phospho-D-glyceroyl phosphate. Reaction R01512 (AN401_06355), as in step 7 of reaction sequence 11.
(5) 3-Phospho-D-glyceroyl phosphate <=> D-Glyceraldehyde 3-phosphate. Reaction R01061 (AN401_05065, AN401_05075), as in step 6 of reaction sequence 11.
(6) D-Glyceraldehyde 3-phosphate <=> Glycerone phosphate. Reaction R01015 (AN401_09710), as in step 5 of reaction sequence 11.
(7) Glycerone phosphate + D-Glyceraldehyde 3-phosphate <=> D-Fructose 1,6-bisphosphate. Reaction R01068 (AN401_06360), as in step 4 of reaction sequence 11.
(8) D-Fructose 1,6-bisphosphate <=> D-Fructose 6-phosphate. D-Fructose 1,6-bisphosphate + H2O <=> D-Fructose 6-phosphate + Orthophosphate (R00762, EC 3.1.3.11). Catalysed by fructose-1,6-bisphosphatase II: AN401_07945, AN401_18285; fructose-1,6-bisphosphatase I: AN401_12170.

Reaction sequence 19
(1) Benzoate <=> (1R,6S)-1,6-Dihydroxycyclohexa-2,4-diene-1-carboxylate. Benzoate + NADH + H+ + Oxygen <=> (1R,6S)-1,6-Dihydroxycyclohexa-2,4-diene-1-carboxylate + NAD+ (R05621, EC 1.14.12.10). Catalysed by benzoate/toluate 1,2-dioxygenase subunit alpha: AN401_00180; benzoate/toluate 1,2-dioxygenase subunit beta: AN401_00175; benzoate/toluate 1,2-dioxygenase reductase component: AN401_00170.

The pathway described above: Metabolic pathways - Zobellella denitrificans
KEGG pathway zdf01100
